Cardiolipin Biosynthesis CL(i-12:0/i-13:0/a-21:0/i-14:0) (SMP0051466, PW052374)

Organism: Homo sapiens
Category: Disease

Description
Cardiolipin (CL) is an important component of the inner mitochondrial membrane where it constitutes about 20% of the total lipid composition. It is essential for the optimal function of numerous enzymes that are involved in mitochondrial energy metabolism. (Wikipedia) Cardiolipin biosynthesis occurs mainly in the mitochondria, but there also exists an alternative synthesis route for CDP-diacylglycerol that takes place in the endoplasmic reticulum. This second route may supplement this pathway. All membrane-localized enzymes are coloured dark green in the image. First, dihydroxyacetone phosphate (or glycerone phosphate) from glycolysis is used by the cytosolic enzyme glycerol-3-phosphate dehydrogenase [NAD(+)] to synthesize sn-glycerol 3-phosphate. Second, the mitochondrial outer membrane enzyme glycerol-3-phosphate acyltransferase esterifies an acyl-group to the sn-1 position of sn-glycerol 3-phosphate to form 1-acyl-sn-glycerol 3-phosphate (lysophosphatidic acid or LPA). Third, the enzyme 1-acyl-sn-glycerol-3-phosphate acyltransferase converts LPA into phosphatidic acid (PA or 1,2-diacyl-sn-glycerol 3-phosphate) by esterifying an acyl-group to the sn-2 position of the glycerol backbone. PA is then transferred to the inner mitochondrial membrane to continue cardiolipin synthesis. Fourth, magnesium-dependent phosphatidate cytidylyltransferase catalyzes the conversion of PA into CDP-diacylglycerol. Fifth, CDP-diacylglycerol--glycerol-3-phosphate 3-phosphatidyltransferase synthesizes phosphatidylglycerophosphate (PGP). Sixth, phosphatidylglycerophosphatase and protein-tyrosine phosphatase dephosphorylates PGP to form phosphatidylglycerol (PG). Last, cardiolipin synthase catalyzes the synthesis of cardiolipin by transferring a phosphatidyl group from a second CDP-diacylglycerol to PG. It requires a divalent metal cation cofactor. Newly synthesized cardiolipins undergo remodeling, a process carried out by the enzyme tafazzin. A mutated tafazzin gene disrupts this post-synthetic remodeling and causes Barth syndrome (BTHS), an X-linked human disease (PMID: 16973164). BTHS patients seem to lack acyl specificity and consequently, many potential cardiolipin species can exist (PMID: 16226238).

Proteins
Phosphatidate cytidylyltransferase 2 (CDS2, O95674); Cardiolipin synthase (CRLS1, Q9UJA2); CDP-diacylglycerol--glycerol-3-phosphate 3-phosphatidyltransferase, mitochondrial (PGS1, Q32NB8); Glycerol-3-phosphate acyltransferase 1, mitochondrial (GPAM, Q9HCL2); Glycerol-3-phosphate dehydrogenase [NAD(+)], cytoplasmic (GPD1, P21695); Phosphatidylglycerophosphatase and protein-tyrosine phosphatase 1 (PTPMT1, Q8WUK0); 1-acyl-sn-glycerol-3-phosphate acyltransferase epsilon (AGPAT5, Q9NUQ2)

Metabolites
CDP-DG(a-21:0/i-14:0); CDP-DG(i-12:0/i-13:0); CL(i-12:0/i-13:0/a-21:0/i-14:0); Coenzyme A; Cytidine monophosphate; Cytidine triphosphate; Dihydroxyacetone phosphate; Glycerol 3-phosphate; Hydrogen Ion; Isododecanoyl-CoA; Isotridecanoyl-CoA; LPA(i-12:0/0:0); NAD; NADH; PA(i-12:0/i-13:0); PG(i-12:0/i-13:0); PGP(i-12:0/i-13:0); Phosphate; Pyrophosphate; Water

Steps
1. NADH + Dihydroxyacetone phosphate + Hydrogen Ion => NAD + Glycerol 3-phosphate; catalyst: Glycerol-3-phosphate dehydrogenase [NAD(+)], cytoplasmic (GPD1)
2. Isododecanoyl-CoA + Glycerol 3-phosphate => Coenzyme A + LPA(i-12:0/0:0); catalyst: Glycerol-3-phosphate acyltransferase 1, mitochondrial (GPAM)
3. LPA(i-12:0/0:0) + Isotridecanoyl-CoA => PA(i-12:0/i-13:0) + Coenzyme A; catalyst: 1-acyl-sn-glycerol-3-phosphate acyltransferase epsilon (AGPAT5)
4. PA(i-12:0/i-13:0) + Cytidine triphosphate => Pyrophosphate + CDP-DG(i-12:0/i-13:0); catalyst: Phosphatidate cytidylyltransferase 2 (CDS2); EC 2.7.7.41
5. CDP-DG(i-12:0/i-13:0) + Glycerol 3-phosphate => Cytidine monophosphate + PGP(i-12:0/i-13:0); catalyst: CDP-diacylglycerol--glycerol-3-phosphate 3-phosphatidyltransferase, mitochondrial (PGS1); EC 2.7.8.5
6. Water + PGP(i-12:0/i-13:0) => PG(i-12:0/i-13:0) + Phosphate; catalyst: Phosphatidylglycerophosphatase and protein-tyrosine phosphatase 1 (PTPMT1)
7. PG(i-12:0/i-13:0) + CDP-DG(a-21:0/i-14:0) => Cytidine monophosphate + CL(i-12:0/i-13:0/a-21:0/i-14:0); catalyst: Cardiolipin synthase (CRLS1)

Linked pathways
Glycolysis via Dihydroxyacetone phosphate

References
PMID 16678169, PMID 21173190, PMID 22409430, PMID 18238778, PMID 16460752, PMID 24549054, PMID 7772607, PMID 14702039, PMID 17974005